Purine catabolism in Salmonella enterica subsp enterica serovar Montevideo str 29N
Subsystem of AGORA2 Salmonella enterica subsp enterica serovar Montevideo str 29N, a genome-scale metabolic model of Salmonella enterica subsp enterica serovar Montevideo str 29N, version 2.01. It holds 14 reactions and 17 genes.

1. 5aizc decarboxylase, EC 4.1.1.21
   5-amino-1-(5-phospho-D-ribosyl)imidazole-4-carboxylate + H+ => 5-amino-1-(5-phospho-D-ribosyl)imidazole + CO2  (cytosol)
   Genes: (SEEM29N_RS34260 and SEEM29N_RS34255) or SEEM29N_RS34260 or SEEM29N_RS34255

2. 5-Hydroxyisourate amidohydrolase
   5-Hydroxyisourate + H2O <=> 5-Hydroxy-2-oxo-4-ureido-2,5-dihydro-1H-imidazole-5-carboxylate + H+  (cytosol)
   Genes: WP_000126600.1 or SEEM29N_RS31010 or WP_000459953.1

3. Adenosine Deaminase, EC 3.5.4.4
   Adenosine + H2O + H+ => Inosine + Ammonium  (cytosol)
   Genes: SEEM29N_RS28590 or WP_000565565.1

4. Purine-Nucleoside Phosphorylase (Inosine), EC 2.4.2.1, 2.4.2.15
   Inosine + phosphate <=> Hypoxanthine + alpha-D-Ribose 1-phosphate  (cytosol)
   Genes: SEEM29N_RS42845 or SEEM29N_RS33050 or (WP_001119754.1 or WP_000224864.1)

5. Purine-Nucleoside Phosphorylase (Deoxyinosine), EC 2.4.2.1, 2.4.2.4
   Deoxyinosine + phosphate <=> 2-Deoxy-D-ribose 1-phosphate + Hypoxanthine  (cytosol)
   Genes: SEEM29N_RS42845 or SEEM29N_RS33050 or (WP_001119754.1 or WP_000224864.1)

6. Purine-Nucleoside Phosphorylase (Deoxyadenosine), EC 2.4.2.1
   2-deoxyadenosine + phosphate <=> 2-Deoxy-D-ribose 1-phosphate + Adenine  (cytosol)
   Genes: SEEM29N_RS42845 or SEEM29N_RS33050 or (WP_000224864.1 or WP_001119754.1)

7. Purine-Nucleoside Phosphorylase (Deoxyguanosine), EC 2.4.2.1, 2.4.2.4
   Deoxyguanosine + phosphate <=> 2-Deoxy-D-ribose 1-phosphate + Guanine  (cytosol)
   Genes: SEEM29N_RS42845 or SEEM29N_RS33050 or (WP_000224864.1 or WP_001119754.1)

8. Guanine Deaminase, EC 3.5.4.3
   Guanine + H2O + H+ => Ammonium + Xanthine  (cytosol)
   Genes: WP_000565565.1 or SEEM29N_RS28590

9. Xanthine phosphoribosyltransferase, reversible, EC 2.4.2.22, 2.4.2.8
   Diphosphate + Xanthosine 5-phosphate <=> 5-Phospho-alpha-D-ribose 1-diphosphate + Xanthine  (cytosol)
   Genes: SEEM29N_RS43790

10. Purine-Nucleoside Phosphorylase (Guanosine), EC 2.4.2.1, 2.4.2.15
   Guanosine + phosphate <=> Guanine + alpha-D-Ribose 1-phosphate  (cytosol)
   Genes: SEEM29N_RS42845 or SEEM29N_RS33050 or (WP_001119754.1 or WP_000224864.1)

11. Purine nucleoside:orthophosphate ribosyltransferase
   Nebularine + phosphate <=> Purine + alpha-D-Ribose 1-phosphate  (cytosol)
   Genes: WP_000224864.1 or WP_001119754.1

12. adenosine hydrolase, EC 3.2.2.8
   Adenosine + H2O => Adenine + D-ribose  (cytosol)
   Genes: SEEM29N_RS43215

13. Allantoate amidinohydrolase, EC 3.5.3.4
   allantoate + H2O <=> (-)-Ureidoglycolate + Urea  (cytosol)
   Genes: WP_000195685.1

14. 5-Nucleotidase (IMP), EC 3.1.3.5, 3.1.3.99
   H2O + IMP => Inosine + phosphate  (cytosol)
   Genes: SEEM29N_RS34360 or SEEM29N_RS23735 or SEEM29N_RS43130